Glycerolipid metabolism in an organism or community that the file does not name
Subsystem of AspWSBS2006 (maureencarey/paradigm), a genome-scale metabolic model of an organism or community that the file does not name. It holds 56 reactions and 3 genes.
The model file names no subsystems; reactions are grouped by the subsystem or pathway that their identifiers have in BiGG, VMH, KEGG or MetaCyc, so a group may be only a fragment of its pathway.

reaction | equation | compartment | EC | gene rule | PMID
TAGAH16018111Z18111Z: Triacylglycerol acylhydrolase (16:0/18:1(11Z)/18:1(11Z)) | H2O + Triacylglycerol (16:0/18:1(11Z)/18:1(11Z)) → 1,2-Diacyl-sn-glycerol (1-hexadecanoyl,2-(11Z)-octadecenoyl, 16:0/18:1(11Z)) + H+ + Octadecenoate (n-C18:1) | cytosol | - | A8A55_0471-t41_1-p1 | -
DAGAH16018111Z: 1,2-diacyl-sn-glycerol acylhydrolase (16:0/18:1(11Z)) | 1,2-Diacyl-sn-glycerol (1-hexadecanoyl,2-(11Z)-octadecenoyl, 16:0/18:1(11Z)) + H2O → H+ + 1-monoacylglycerol (16:0) + Octadecenoate (n-C18:1) | cytosol | - | A8A55_0471-t41_1-p1 | -
FACOAL18111Z: Long-chain acyl-CoA synthetase (18:1(11Z)) | ATP + CoA + Octadecenoate (n-C18:1) → AMP + (11Z)-octadecenoyl-coa + Diphosphate | cytosol | - | A8A55_0094-t41_1-p1 | -
G3PAT181_1: Glycerol-3-phosphate: acyl-coa acyltransferase (18:1(11Z)) | Glycerol 3-phosphate + (11Z)-octadecenoyl-coa → 1-octadec-11-enoyl-sn-glycerol 3-phosphate + CoA | cytosol | - | A8A55_0216-t41_1-p1 | -
TAGAH16018111Z1835Z9Z12Z: Triacylglycerol acylhydrolase (16:0/18:1(11Z)/18:3(5Z,9Z,12Z)) | H2O + Triacylglycerol (16:0/18:1(11Z)/18:3(5Z,9Z,12Z)) → 1,2-Diacyl-sn-glycerol (1-hexadecanoyl,2-(11Z)-octadecenoyl, 16:0/18:1(11Z)) + H+ + Pinolenic acid (18:3(5Z,9Z,12Z)) | cytosol | - | A8A55_0471-t41_1-p1 | -
TAGAH1801819Z1819Z: Triacylglycerol acylhydrolase (18:0/18:1(9Z)/18:1(9Z)) | H2O + Triacylglycerol (18:0/18:1(9Z)/18:1(9Z)) → 1,2-Diacyl-sn-glycerol (1-octadecanoyl,2-(9Z)-octadecenoyl, 18:0/18:1(9Z)) + H+ + Octadecenoate (18:1(9Z)) | cytosol | - | A8A55_0471-t41_1-p1 | -
DAGAH1801819Z: 1,2-diacyl-sn-glycerol acylhydrolase (18:0/18:1(9Z)) | 1,2-Diacyl-sn-glycerol (1-octadecanoyl,2-(9Z)-octadecenoyl, 18:0/18:1(9Z)) + H2O → H+ + 1-monoacylglycerol (18:0) + Octadecenoate (18:1(9Z)) | cytosol | - | A8A55_0471-t41_1-p1 | -
FACOAL181_1: Long-chain acyl-CoA synthetase (18:1(9Z)) | ATP + CoA + Octadecenoate (18:1(9Z)) → AMP + (9Z)-octadecenoyl-coa + Diphosphate | cytosol | - | A8A55_0094-t41_1-p1 | -
G3PAT1819Z: Glycerol-3-phosphate: acyl-coa acyltransferase (18:1(9Z)) | Glycerol 3-phosphate + (9Z)-octadecenoyl-coa → 1-octadec-9-enoyl-sn-glycerol 3-phosphate + CoA | cytosol | - | A8A55_0216-t41_1-p1 | -
TAGAH18111Z18111Z180: Triacylglycerol acylhydrolase (18:1(11Z)/18:1(11Z)/18:0) | H2O + Triacylglycerol (18:1(11Z)/18:1(11Z)/18:0) → 1,2-Diacyl-sn-glycerol (1,2-di-(11Z)-octadecenoyl, 18:1(11Z)/18:1(11Z)) + H+ + Octadecanoate (n-C18:0) | cytosol | - | A8A55_0471-t41_1-p1 | -
DAGAH18111Z18111Z: 1,2-diacyl-sn-glycerol acylhydrolase (18:1(11Z)/18:1(11Z)) | 1,2-Diacyl-sn-glycerol (1,2-di-(11Z)-octadecenoyl, 18:1(11Z)/18:1(11Z)) + H2O → H+ + 1-monoacylglycerol (18:1(11Z)) + Octadecenoate (n-C18:1) | cytosol | - | A8A55_0471-t41_1-p1 | -
FACOAL180_1: Long-chain acyl-CoA synthetase (18:0) | ATP + CoA + Octadecanoate (n-C18:0) → AMP + Octadecanoyl-coa + Diphosphate | cytosol | - | A8A55_0094-t41_1-p1 | -
G3PAT180_1: Glycerol-3-phosphate: acyl-coa acyltransferase (18:0) | Glycerol 3-phosphate + Octadecanoyl-coa → 1-octadecanoyl-sn-glycerol 3-phosphate + CoA | cytosol | - | A8A55_0216-t41_1-p1 | -
TAGAH18111Z18111Z1819Z: Triacylglycerol acylhydrolase (18:1(11Z)/18:1(11Z)/18:1(9Z)) | H2O + Triacylglycerol (18:1(11Z)/18:1(11Z)/18:1(9Z)) → 1,2-Diacyl-sn-glycerol (1,2-di-(11Z)-octadecenoyl, 18:1(11Z)/18:1(11Z)) + H+ + Octadecenoate (18:1(9Z)) | cytosol | - | A8A55_0471-t41_1-p1 | -
TAGAH1819Z18111Z160: Triacylglycerol acylhydrolase (18:1(9Z)/18:1(11Z)/16:0) | H2O + Triacylglycerol (18:1(9Z)/18:1(11Z)/16:0) → 1,2-Diacyl-sn-glycerol (1-(9Z)-octadecenoyl,2-(11Z)-octadecenoyl, 18:1(9Z)/18:1(11Z)) + H+ + Hexadecanoate (n-C16:0) | cytosol | - | A8A55_0471-t41_1-p1 | -
DAGAH1819Z18111Z: 1,2-diacyl-sn-glycerol acylhydrolase (18:1(9Z)/18:1(11Z)) | 1,2-Diacyl-sn-glycerol (1-(9Z)-octadecenoyl,2-(11Z)-octadecenoyl, 18:1(9Z)/18:1(11Z)) + H2O → H+ + 1-monoacylglycerol (18:1(9Z)) + Octadecenoate (n-C18:1) | cytosol | - | A8A55_0471-t41_1-p1 | -
TAGAH1819Z18111Z18111Z: Triacylglycerol acylhydrolase (18:1(9Z)/18:1(11Z)/18:1(11Z)) | H2O + Triacylglycerol (18:1(9Z)/18:1(11Z)/18:1(11Z)) → 1,2-Diacyl-sn-glycerol (1-(9Z)-octadecenoyl,2-(11Z)-octadecenoyl, 18:1(9Z)/18:1(11Z)) + H+ + Octadecenoate (n-C18:1) | cytosol | - | A8A55_0471-t41_1-p1 | -
TAGAH1819Z18111Z1835Z9Z12Z: Triacylglycerol acylhydrolase (18:1(9Z)/18:1(11Z)/18:3(5Z,9Z,12Z)) | H2O + Triacylglycerol (18:1(9Z)/18:1(11Z)/18:3(5Z,9Z,12Z)) → 1,2-Diacyl-sn-glycerol (1-(9Z)-octadecenoyl,2-(11Z)-octadecenoyl, 18:1(9Z)/18:1(11Z)) + H+ + Pinolenic acid (18:3(5Z,9Z,12Z)) | cytosol | - | A8A55_0471-t41_1-p1 | -
TAGAH1819Z18111Z1845Z9Z12Z15Z: Triacylglycerol acylhydrolase (18:1(9Z)/18:1(11Z)/18:4(5Z,9Z,12Z,15Z)) | H2O + Triacylglycerol (18:1(9Z)/18:1(11Z)/18:4(5Z,9Z,12Z,15Z)) → 1,2-Diacyl-sn-glycerol (1-(9Z)-octadecenoyl,2-(11Z)-octadecenoyl, 18:1(9Z)/18:1(11Z)) + Coniferonic acid (18:4(5Z,9Z,12Z,15Z)) | cytosol | - | A8A55_0471-t41_1-p1 | -
TAGAH1819Z1819Z160: Triacylglycerol acylhydrolase (18:1(9Z)/18:1(9Z)/16:0) | H2O + Triacylglycerol (18:1(9Z)/18:1(9Z)/16:0) → 1,2-Diacyl-sn-glycerol (1,2-di-(9Z)-octadecenoyl, 18:1(9Z)/18:1(9Z)) + H+ + Hexadecanoate (n-C16:0) | cytosol | - | A8A55_0471-t41_1-p1 | -
DAGAH1819Z1819Z: 1,2-diacyl-sn-glycerol acylhydrolase (18:1(9Z)/18:1(9Z)) | 1,2-Diacyl-sn-glycerol (1,2-di-(9Z)-octadecenoyl, 18:1(9Z)/18:1(9Z)) + H2O → H+ + 1-monoacylglycerol (18:1(9Z)) + Octadecenoate (18:1(9Z)) | cytosol | - | A8A55_0471-t41_1-p1 | -
TAGAH1819Z1819Z1819Z: Triacylglycerol acylhydrolase (18:1(9Z)/18:1(9Z)/18:1(9Z)) | H2O + Triacylglycerol (18:1(9Z)/18:1(9Z)/18:1(9Z)) → 1,2-Diacyl-sn-glycerol (1,2-di-(9Z)-octadecenoyl, 18:1(9Z)/18:1(9Z)) + H+ + Octadecenoate (18:1(9Z)) | cytosol | - | A8A55_0471-t41_1-p1 | -
G3PAT160_1: Glycerol-3-phosphate: acyl-coa acyltransferase (16:0) | Glycerol 3-phosphate + Palmitoyl-CoA (n-C16:0CoA) → 1-hexadecanoyl-sn-glycerol 3-phosphate + CoA | cytosol | 2.3.1.15 | A8A55_0216-t41_1-p1 | -
TAGAH1601819Z18111Z: Triacylglycerol acylhydrolase (16:0/18:1(9Z)/18:1(11Z)) | H2O + Triacylglycerol (16:0/18:1(9Z)/18:1(11Z)) → 1,2-Diacyl-sn-glycerol (1-hexadecanoyl,2-(9Z)-octadecenoyl, 16:0/18:1(9Z)) + H+ + Octadecenoate (n-C18:1) | cytosol | - | A8A55_0471-t41_1-p1 | -
DAGAH1601819Z: 1,2-diacyl-sn-glycerol acylhydrolase (16:0/18:1(9Z)) | 1,2-Diacyl-sn-glycerol (1-hexadecanoyl,2-(9Z)-octadecenoyl, 16:0/18:1(9Z)) + H2O → H+ + 1-monoacylglycerol (16:0) + Octadecenoate (18:1(9Z)) | cytosol | - | A8A55_0471-t41_1-p1 | -
TAGAH1601819Z1835Z9Z12Z: Triacylglycerol acylhydrolase (16:0/18:1(9Z)/18:3(5Z,9Z,12Z)) | H2O + Triacylglycerol (16:0/18:1(9Z)/18:3(5Z,9Z,12Z)) → 1,2-Diacyl-sn-glycerol (1-hexadecanoyl,2-(9Z)-octadecenoyl, 16:0/18:1(9Z)) + H+ + Pinolenic acid (18:3(5Z,9Z,12Z)) | cytosol | - | A8A55_0471-t41_1-p1 | -
TAGAH1801819Z180: Triacylglycerol acylhydrolase (18:0/18:1(9Z)/18:0) | H2O + Triacylglycerol (18:0/18:1(9Z)/18:0) → 1,2-Diacyl-sn-glycerol (1-octadecanoyl,2-(9Z)-octadecenoyl, 18:0/18:1(9Z)) + H+ + Octadecanoate (n-C18:0) | cytosol | - | A8A55_0471-t41_1-p1 | -
TAGAH18111Z18111Z160: Triacylglycerol acylhydrolase (18:1(11Z)/18:1(11Z)/16:0) | H2O + Triacylglycerol (18:1(11Z)/18:1(11Z)/16:0) → 1,2-Diacyl-sn-glycerol (1,2-di-(11Z)-octadecenoyl, 18:1(11Z)/18:1(11Z)) + H+ + Hexadecanoate (n-C16:0) | cytosol | - | A8A55_0471-t41_1-p1 | -
TAGAH18111Z18111Z18111Z: Triacylglycerol acylhydrolase (18:1(11Z)/18:1(11Z)/18:1(11Z)) | H2O + Triacylglycerol (18:1(11Z)/18:1(11Z)/18:1(11Z)) → 1,2-Diacyl-sn-glycerol (1,2-di-(11Z)-octadecenoyl, 18:1(11Z)/18:1(11Z)) + H+ + Octadecenoate (n-C18:1) | cytosol | - | A8A55_0471-t41_1-p1 | -
TAGAH18111Z1819Z160: Triacylglycerol acylhydrolase (18:1(11Z)/18:1(9Z)/16:0) | H2O + Triacylglycerol (18:1(11Z)/18:1(9Z)/16:0) → 1,2-Diacyl-sn-glycerol (1-(11Z)-octadecenoyl,2-(9Z)-octadecenoyl, 18:1(11Z)/18:1(9Z)) + H+ + Hexadecanoate (n-C16:0) | cytosol | - | A8A55_0471-t41_1-p1 | -
DAGAH18111Z1819Z: 1,2-diacyl-sn-glycerol acylhydrolase (18:1(11Z)/18:1(9Z)) | 1,2-Diacyl-sn-glycerol (1-(11Z)-octadecenoyl,2-(9Z)-octadecenoyl, 18:1(11Z)/18:1(9Z)) + H2O → H+ + 1-monoacylglycerol (18:1(11Z)) + Octadecenoate (18:1(9Z)) | cytosol | - | A8A55_0471-t41_1-p1 | -
TAGAH18111Z1819Z18111Z: Triacylglycerol acylhydrolase (18:1(11Z)/18:1(9Z)/18:1(11Z)) | H2O + Triacylglycerol (18:1(11Z)/18:1(9Z)/18:1(11Z)) → 1,2-Diacyl-sn-glycerol (1-(11Z)-octadecenoyl,2-(9Z)-octadecenoyl, 18:1(11Z)/18:1(9Z)) + H+ + Octadecenoate (n-C18:1) | cytosol | - | A8A55_0471-t41_1-p1 | -
TAGAH1819Z18111Z1819Z: Triacylglycerol acylhydrolase (18:1(9Z)/18:1(11Z)/18:1(9Z)) | H2O + Triacylglycerol (18:1(9Z)/18:1(11Z)/18:1(9Z)) → 1,2-Diacyl-sn-glycerol (1-(9Z)-octadecenoyl,2-(11Z)-octadecenoyl, 18:1(9Z)/18:1(11Z)) + H+ + Octadecenoate (18:1(9Z)) | cytosol | - | A8A55_0471-t41_1-p1 | -
TAGAH1819Z1819Z180: Triacylglycerol acylhydrolase (18:1(9Z)/18:1(9Z)/18:0) | H2O + Triacylglycerol (18:1(9Z)/18:1(9Z)/18:0) → 1,2-Diacyl-sn-glycerol (1,2-di-(9Z)-octadecenoyl, 18:1(9Z)/18:1(9Z)) + H+ + Octadecanoate (n-C18:0) | cytosol | - | A8A55_0471-t41_1-p1 | -
TAGAH1819Z1819Z1835Z9Z12Z: Triacylglycerol acylhydrolase (18:1(9Z)/18:1(9Z)/18:3(5Z,9Z,12Z)) | H2O + Triacylglycerol (18:1(9Z)/18:1(9Z)/18:3(5Z,9Z,12Z)) → 1,2-Diacyl-sn-glycerol (1,2-di-(9Z)-octadecenoyl, 18:1(9Z)/18:1(9Z)) + H+ + Pinolenic acid (18:3(5Z,9Z,12Z)) | cytosol | - | A8A55_0471-t41_1-p1 | -
TAGAH16018111Z180: Triacylglycerol acylhydrolase (16:0/18:1(11Z)/18:0) | H2O + Triacylglycerol (16:0/18:1(11Z)/18:0) → 1,2-Diacyl-sn-glycerol (1-hexadecanoyl,2-(11Z)-octadecenoyl, 16:0/18:1(11Z)) + H+ + Octadecanoate (n-C18:0) | cytosol | - | A8A55_0471-t41_1-p1 | -
TAGAH16018111Z1845Z9Z12Z15Z: Triacylglycerol acylhydrolase (16:0/18:1(11Z)/18:4(5Z,9Z,12Z,15Z)) | H2O + Triacylglycerol (16:0/18:1(11Z)/18:4(5Z,9Z,12Z,15Z)) → 1,2-Diacyl-sn-glycerol (1-hexadecanoyl,2-(11Z)-octadecenoyl, 16:0/18:1(11Z)) + Coniferonic acid (18:4(5Z,9Z,12Z,15Z)) | cytosol | - | A8A55_0471-t41_1-p1 | -
TAGAH1601819Z160: Triacylglycerol acylhydrolase (16:0/18:1(9Z)/16:0) | H2O + Triacylglycerol (16:0/18:1(9Z)/16:0) → 1,2-Diacyl-sn-glycerol (1-hexadecanoyl,2-(9Z)-octadecenoyl, 16:0/18:1(9Z)) + H+ + Hexadecanoate (n-C16:0) | cytosol | - | A8A55_0471-t41_1-p1 | -
TAGAH1601819Z180: Triacylglycerol acylhydrolase (16:0/18:1(9Z)/18:0) | H2O + Triacylglycerol (16:0/18:1(9Z)/18:0) → 1,2-Diacyl-sn-glycerol (1-hexadecanoyl,2-(9Z)-octadecenoyl, 16:0/18:1(9Z)) + H+ + Octadecanoate (n-C18:0) | cytosol | - | A8A55_0471-t41_1-p1 | -
TAGAH1801819Z1835Z9Z12Z: Triacylglycerol acylhydrolase (18:0/18:1(9Z)/18:3(5Z,9Z,12Z)) | H2O + Triacylglycerol (18:0/18:1(9Z)/18:3(5Z,9Z,12Z)) → 1,2-Diacyl-sn-glycerol (1-octadecanoyl,2-(9Z)-octadecenoyl, 18:0/18:1(9Z)) + H+ + Pinolenic acid (18:3(5Z,9Z,12Z)) | cytosol | - | A8A55_0471-t41_1-p1 | -
TAGAH1801819Z1845Z9Z12Z15Z: Triacylglycerol acylhydrolase (18:0/18:1(9Z)/18:4(5Z,9Z,12Z,15Z)) | H2O + Triacylglycerol (18:0/18:1(9Z)/18:4(5Z,9Z,12Z,15Z)) → 1,2-Diacyl-sn-glycerol (1-octadecanoyl,2-(9Z)-octadecenoyl, 18:0/18:1(9Z)) + Coniferonic acid (18:4(5Z,9Z,12Z,15Z)) | cytosol | - | A8A55_0471-t41_1-p1 | -
TAGAH18111Z1819Z1835Z9Z12Z: Triacylglycerol acylhydrolase (18:1(11Z)/18:1(9Z)/18:3(5Z,9Z,12Z)) | H2O + Triacylglycerol (18:1(11Z)/18:1(9Z)/18:3(5Z,9Z,12Z)) → 1,2-Diacyl-sn-glycerol (1-(11Z)-octadecenoyl,2-(9Z)-octadecenoyl, 18:1(11Z)/18:1(9Z)) + H+ + Pinolenic acid (18:3(5Z,9Z,12Z)) | cytosol | - | A8A55_0471-t41_1-p1 | -
TAGAH18111Z1819Z1845Z9Z12Z15Z: Triacylglycerol acylhydrolase (18:1(11Z)/18:1(9Z)/18:4(5Z,9Z,12Z,15Z)) | H2O + Triacylglycerol (18:1(11Z)/18:1(9Z)/18:4(5Z,9Z,12Z,15Z)) → 1,2-Diacyl-sn-glycerol (1-(11Z)-octadecenoyl,2-(9Z)-octadecenoyl, 18:1(11Z)/18:1(9Z)) + Coniferonic acid (18:4(5Z,9Z,12Z,15Z)) | cytosol | - | A8A55_0471-t41_1-p1 | -
TAGAH1819Z18111Z180: Triacylglycerol acylhydrolase (18:1(9Z)/18:1(11Z)/18:0) | H2O + Triacylglycerol (18:1(9Z)/18:1(11Z)/18:0) → 1,2-Diacyl-sn-glycerol (1-(9Z)-octadecenoyl,2-(11Z)-octadecenoyl, 18:1(9Z)/18:1(11Z)) + H+ + Octadecanoate (n-C18:0) | cytosol | - | A8A55_0471-t41_1-p1 | -
TAGAH1819Z1819Z18111Z: Triacylglycerol acylhydrolase (18:1(9Z)/18:1(9Z)/18:1(11Z)) | H2O + Triacylglycerol (18:1(9Z)/18:1(9Z)/18:1(11Z)) → 1,2-Diacyl-sn-glycerol (1,2-di-(9Z)-octadecenoyl, 18:1(9Z)/18:1(9Z)) + H+ + Octadecenoate (n-C18:1) | cytosol | - | A8A55_0471-t41_1-p1 | -
TAGAH16018111Z160: Triacylglycerol acylhydrolase (16:0/18:1(11Z)/16:0) | H2O + Triacylglycerol (16:0/18:1(11Z)/16:0) → 1,2-Diacyl-sn-glycerol (1-hexadecanoyl,2-(11Z)-octadecenoyl, 16:0/18:1(11Z)) + H+ + Hexadecanoate (n-C16:0) | cytosol | - | A8A55_0471-t41_1-p1 | -
TAGAH16018111Z1819Z: Triacylglycerol acylhydrolase (16:0/18:1(11Z)/18:1(9Z)) | H2O + Triacylglycerol (16:0/18:1(11Z)/18:1(9Z)) → 1,2-Diacyl-sn-glycerol (1-hexadecanoyl,2-(11Z)-octadecenoyl, 16:0/18:1(11Z)) + H+ + Octadecenoate (18:1(9Z)) | cytosol | - | A8A55_0471-t41_1-p1 | -
TAGAH1601819Z1819Z: Triacylglycerol acylhydrolase (16:0/18:1(9Z)/18:1(9Z)) | H2O + Triacylglycerol (16:0/18:1(9Z)/18:1(9Z)) → 1,2-Diacyl-sn-glycerol (1-hexadecanoyl,2-(9Z)-octadecenoyl, 16:0/18:1(9Z)) + H+ + Octadecenoate (18:1(9Z)) | cytosol | - | A8A55_0471-t41_1-p1 | -
TAGAH1601819Z1845Z9Z12Z15Z: Triacylglycerol acylhydrolase (16:0/18:1(9Z)/18:4(5Z,9Z,12Z,15Z)) | H2O + Triacylglycerol (16:0/18:1(9Z)/18:4(5Z,9Z,12Z,15Z)) → 1,2-Diacyl-sn-glycerol (1-hexadecanoyl,2-(9Z)-octadecenoyl, 16:0/18:1(9Z)) + Coniferonic acid (18:4(5Z,9Z,12Z,15Z)) | cytosol | - | A8A55_0471-t41_1-p1 | -
TAGAH1801819Z160: Triacylglycerol acylhydrolase (18:0/18:1(9Z)/16:0) | H2O + Triacylglycerol (18:0/18:1(9Z)/16:0) → 1,2-Diacyl-sn-glycerol (1-octadecanoyl,2-(9Z)-octadecenoyl, 18:0/18:1(9Z)) + H+ + Hexadecanoate (n-C16:0) | cytosol | - | A8A55_0471-t41_1-p1 | -
TAGAH1801819Z18111Z: Triacylglycerol acylhydrolase (18:0/18:1(9Z)/18:1(11Z)) | H2O + Triacylglycerol (18:0/18:1(9Z)/18:1(11Z)) → 1,2-Diacyl-sn-glycerol (1-octadecanoyl,2-(9Z)-octadecenoyl, 18:0/18:1(9Z)) + H+ + Octadecenoate (n-C18:1) | cytosol | - | A8A55_0471-t41_1-p1 | -
TAGAH18111Z18111Z1835Z9Z12Z: Triacylglycerol acylhydrolase (18:1(11Z)/18:1(11Z)/18:3(5Z,9Z,12Z)) | H2O + Triacylglycerol (18:1(11Z)/18:1(11Z)/18:3(5Z,9Z,12Z)) → 1,2-Diacyl-sn-glycerol (1,2-di-(11Z)-octadecenoyl, 18:1(11Z)/18:1(11Z)) + H+ + Pinolenic acid (18:3(5Z,9Z,12Z)) | cytosol | - | A8A55_0471-t41_1-p1 | -
TAGAH18111Z18111Z1845Z9Z12Z15Z: Triacylglycerol acylhydrolase (18:1(11Z)/18:1(11Z)/18:4(5Z,9Z,12Z,15Z)) | H2O + Triacylglycerol (18:1(11Z)/18:1(11Z)/18:4(5Z,9Z,12Z,15Z)) → 1,2-Diacyl-sn-glycerol (1,2-di-(11Z)-octadecenoyl, 18:1(11Z)/18:1(11Z)) + Coniferonic acid (18:4(5Z,9Z,12Z,15Z)) | cytosol | - | A8A55_0471-t41_1-p1 | -
TAGAH18111Z1819Z180: Triacylglycerol acylhydrolase (18:1(11Z)/18:1(9Z)/18:0) | H2O + Triacylglycerol (18:1(11Z)/18:1(9Z)/18:0) → 1,2-Diacyl-sn-glycerol (1-(11Z)-octadecenoyl,2-(9Z)-octadecenoyl, 18:1(11Z)/18:1(9Z)) + H+ + Octadecanoate (n-C18:0) | cytosol | - | A8A55_0471-t41_1-p1 | -
TAGAH18111Z1819Z1819Z: Triacylglycerol acylhydrolase (18:1(11Z)/18:1(9Z)/18:1(9Z)) | H2O + Triacylglycerol (18:1(11Z)/18:1(9Z)/18:1(9Z)) → 1,2-Diacyl-sn-glycerol (1-(11Z)-octadecenoyl,2-(9Z)-octadecenoyl, 18:1(11Z)/18:1(9Z)) + H+ + Octadecenoate (18:1(9Z)) | cytosol | - | A8A55_0471-t41_1-p1 | -
TAGAH1819Z1819Z1845Z9Z12Z15Z: Triacylglycerol acylhydrolase (18:1(9Z)/18:1(9Z)/18:4(5Z,9Z,12Z,15Z)) | H2O + Triacylglycerol (18:1(9Z)/18:1(9Z)/18:4(5Z,9Z,12Z,15Z)) → 1,2-Diacyl-sn-glycerol (1,2-di-(9Z)-octadecenoyl, 18:1(9Z)/18:1(9Z)) + Coniferonic acid (18:4(5Z,9Z,12Z,15Z)) | cytosol | - | A8A55_0471-t41_1-p1 | -